One subsystem of bacIII-FNE-F8_SEED_model (celawson87/reverseEcology), a genome-scale metabolic model of an organism or community that the file does not name: 4 reactions and 2 genes.
The model file names no subsystems; reactions are grouped by the subsystem or pathway that their identifiers have in BiGG, VMH, KEGG or MetaCyc, so a group may be only a fragment of its pathway.

reaction | equation | compartment | EC | gene rule | PMID
Glycerone-phosphate phospho-lyase | Glycerone-phosphate => H+ + Phosphate + 2-Oxopropanal | cytosol_0 | 4.2.3.3 | bacIII-FNE-F8_CDS_8599 | -
Propinol adenylate:CoA ligase (AMP-forming) | CoA + Propionyladenylate => Propionyl-CoA + AMP | cytosol_0 | 6.2.1.17 | bacIII-FNE-F8_CDS_8549 | -
Propanoate:CoA ligase (ADP-forming) | ATP + Propionate + CoA <=> Propionyl-CoA + Phosphate + ADP | cytosol_0 | 6.2.1.13 | unknown gene and bacIII-FNE-F8_CDS_8549 | -
Propanoate:CoA ligase (AMP-forming) | PPi + Propionyladenylate => H+ + ATP + Propionate | cytosol_0 | 6.2.1.17 | bacIII-FNE-F8_CDS_8549 | -

Genes: bacIII-FNE-F8_CDS_8599, bacIII-FNE-F8_CDS_8549

Subsystem: Propanoate metabolism